Nucleotide Salvage Pathway in an organism or community that the file does not name
Subsystem of B theta (franciscozorrilla/Chalmers-iGEM2018), a genome-scale metabolic model of an organism or community that the file does not name. It holds 88 reactions.

reaction | equation | compartment | EC | gene rule | PMID
23PDE2pp: 2',3'-cyclic-nucleotide phosphodiesterase (UMP) (periplasm) | 2',3'-Cyclic UMP + H2O → 3'-UMP + H+ | p | 3.1.4.16 | - | -
3NTD2pp: 3'-nucleotidase (UMP) (periplasm) | 3'-UMP + H2O → Phosphate + Uridine | p | 3.1.3.6 | - | -
23PDE4pp: 2',3'-cyclic-nucleotide phosphodiesterase (CMP) (periplasm) | 2',3'-Cyclic CMP + H2O → 3'-cmp + H+ | p | 3.1.4.16 | - | -
3NTD4pp: 3'-nucleotidase (CMP) (periplasm) | 3'-cmp + H2O → Cytidine + Phosphate | p | 3.1.3.6 | - | -
23PDE7pp: 2',3'-cyclic-nucleotide phosphodiesterase (AMP) (periplasm) | 2',3'-Cyclic AMP + H2O → 3'-AMP + H+ | p | 3.1.4.16 | - | -
3NTD7pp: 3'-nucleotidase (AMP) (periplasm) | 3'-AMP + H2O → Adenosine + Phosphate | p | 3.1.3.6 | - | -
23PDE9pp: 2',3'-cyclic-nucleotide phosphodiesterase (GMP) (periplasm) | 2',3'-Cyclic GMP + H2O → 3'-GMP + H+ | p | 3.1.4.16 | - | -
3NTD9pp: 3'-nucleotidase (GMP) (periplasm) | 3'-GMP + H2O → Guanosine + Phosphate | p | 3.1.3.6 | - | -
ADK1: adenylate kinase | 2 ADP ⇌ AMP + ATP | c_bth | 2.7.4.3 | - | -
ADK3: adentylate kinase (GTP) | ADP + GDP ⇌ AMP + GTP | c_bth | 2.7.4.10, 2.7.4.4 | - | -
AMPN: AMP nucleosidase | AMP + H2O → Adenine + alpha-D-Ribose 5-phosphate | c_bth | 3.2.2.4 | - | -
ADPT: adenine phosphoribosyltransferase | Adenine + 5-Phospho-alpha-D-ribose 1-diphosphate → AMP + Diphosphate | c_bth | 2.4.2.7, 2.4.2.8 | - | -
GK1: guanylate kinase (GMP:ATP) | ADP + GDP ⇌ ATP + GMP | c_bth | 2.7.4.8 | - | -
NTD9: 5'-nucleotidase (GMP) | GMP + H2O → Guanosine + Phosphate | c_bth | 3.1.3.5 | - | -
PUNP3: purine-nucleoside phosphorylase (Guanosine) | Guanine + alpha-D-Ribose 1-phosphate ⇌ Guanosine + Phosphate | c_bth | 2.4.2.1, 2.4.2.15 | - | -
NDPK1: nucleoside-diphosphate kinase (ATP:GDP) | ADP + GTP ⇌ ATP + GDP | c_bth | 2.7.4.6 | - | -
NDPK2: nucleoside-diphosphate kinase (ATP:UDP) | ADP + UTP ⇌ ATP + UDP | c_bth | 2.7.4.6 | - | -
NDPK3: nucleoside-diphosphate kinase (ATP:CDP) | ADP + CTP ⇌ ATP + CDP | c_bth | 2.7.4.6 | - | -
CYTK1: cytidylate kinase (CMP) | ADP + CDP ⇌ ATP + CMP | c_bth | 2.7.4.14, 2.7.4.25 | - | -
RNDR3: ribonucleoside-diphosphate reductase (CDP) | CDP + Reduced thioredoxin → dCDP + H2O + Oxidized thioredoxin | c_bth | 1.17.4.1 | - | -
CYTK2: cytidylate kinase (dCMP) | ADP + dCDP ⇌ ATP + dCMP | c_bth | 2.7.4.13, 2.7.4.14, 2.7.4.25 | - | -
NTD3: 5'-nucleotidase (dCMP) | dCMP + H2O → Deoxycytidine + Phosphate | c_bth | 3.1.3.5, 3.1.3.89 | - | -
NDPK7: nucleoside-diphosphate kinase (ATP:dCDP) | ADP + dCTP ⇌ ATP + dCDP | c_bth | 2.7.4.6 | - | -
RNDR3b: ribonucleoside-diphosphate reductase (CDP) (glutaredoxin) | CDP + glutaredoxin (reduced) → dCDP + glutaredoxin (oxidized) + H2O | c_bth | - | - | -
NDPK4: nucleoside-diphosphate kinase (ATP:dTDP) | ADP + dTTP ⇌ ATP + dTDP | c_bth | 2.7.4.6 | - | -
DTMPK: dTMP kinase | ADP + dTDP ⇌ ATP + dTMP | c_bth | 2.7.4.12, 2.7.4.13, 2.7.4.9 | - | -
NTD5: 5'-nucleotidase (dTMP) | dTMP + H2O → Phosphate + Thymidine | c_bth | 3.1.3.35, 3.1.3.5, 3.1.3.89 | - | -
TMDK1: thymidine kinase (ATP:thymidine) | ATP + Thymidine → ADP + dTMP + H+ | c_bth | 2.7.1.145, 2.7.1.21 | - | -
NNATr: nicotinate-nucleotide adenylyltransferase | ATP + H+ + Nicotinate D-ribonucleotide ⇌ Deamino-NAD+ + Diphosphate | c_bth | 2.7.7.1, 2.7.7.18 | - | -
NTD4: 5'-nucleotidase (CMP) | CMP + H2O → Cytidine + Phosphate | c_bth | 3.1.3.5, 3.1.3.91 | - | -
CYTDK2: cytidine kinase (GTP) | Cytidine + GTP → CMP + GDP + H+ | c_bth | 2.7.1.213, 2.7.1.48 | - | -
NTD7: 5'-nucleotidase (AMP) | AMP + H2O → Adenosine + Phosphate | c_bth | 3.1.3.5 | - | -
ADNK1: adenosine kinase | Adenosine + ATP → ADP + AMP + H+ | c_bth | 2.7.1.20, 2.7.1.74 | - | -
NTP1: nucleoside-triphosphatase (ATP) | ATP + H2O → ADP + H+ + Phosphate | c_bth | 3.6.1.15, 3.6.1.3, 3.6.1.5 | - | -
NTP3: nucleoside-triphosphatase (GTP) | GTP + H2O → GDP + H+ + Phosphate | c_bth | 3.6.1.15, 3.6.1.5, 3.6.5.1 | - | -
NTP5: nucleoside-triphosphatase (CTP) | CTP + H2O → CDP + H+ + Phosphate | c_bth | 3.6.1.15, 3.6.1.5 | - | -
NTPP11: Nucleoside triphosphate pyrophosphorylase (xtp) | H2O + XTP → H+ + Diphosphate + Xanthosine 5'-phosphate | c_bth | 3.6.1.-, 3.6.1.66 | - | -
NTD10: 5'-nucleotidase (XMP) | H2O + Xanthosine 5'-phosphate → Phosphate + Xanthosine | c_bth | 3.1.3.5 | - | -
PUNP7: purine-nucleoside phosphorylase (Xanthosine) | Phosphate + Xanthosine ⇌ alpha-D-Ribose 1-phosphate + Xanthine | c_bth | 2.4.2.-, 2.4.2.1 | - | -
PUNP5: purine-nucleoside phosphorylase (Inosine) | Hypoxanthine + alpha-D-Ribose 1-phosphate ⇌ Inosine + Phosphate | c_bth | 2.4.2.1, 2.4.2.15 | - | -
PYNP2r: pyrimidine-nucleoside phosphorylase (uracil) | Phosphate + Uridine ⇌ alpha-D-Ribose 1-phosphate + Uracil | c_bth | 2.4.2.2, 2.4.2.3 | - | -
UPPRT: uracil phosphoribosyltransferase | 5-Phospho-alpha-D-ribose 1-diphosphate + Uracil → Diphosphate + UMP | c_bth | 2.4.2.9 | - | -
NTD2: 5'-nucleotidase (UMP) | H2O + UMP → Phosphate + Uridine | c_bth | 3.1.3.5 | - | -
URIK2: uridine kinase (GTP:Uridine) | GTP + Uridine → GDP + H+ + UMP | c_bth | 2.7.1.48 | - | -
UMPK: UMP kinase | ADP + UDP ⇌ ATP + UMP | c_bth | 2.7.4.14, 2.7.4.22, 2.7.4.4 | - | -
NTPP2: Nucleoside triphosphate pyrophosphorylase (gtp) | GTP + H2O → GMP + H+ + Diphosphate | c_bth | 3.6.1.-, 3.6.1.8, 3.6.1.9 | - | -
NTPP4: Nucleoside triphosphate pyrophosphorylase (ctp) | CTP + H2O → CMP + H+ + Diphosphate | c_bth | 3.6.1.65, 3.6.1.8, 3.6.1.9 | - | -
NTPP6: Nucleoside triphosphate pyrophosphorylase (atp) | ATP + H2O → AMP + H+ + Diphosphate | c_bth | 3.6.1.8, 3.6.1.9 | - | -
NTPP7: Nucleoside triphosphate pyrophosphorylase (dttp) | dTTP + H2O → dTMP + H+ + Diphosphate | c_bth | 3.6.1.19, 3.6.1.9 | - | -
NTPP8: Nucleoside triphosphate pyrophosphorylase (utp) | H2O + UTP → H+ + Diphosphate + UMP | c_bth | 3.6.1.8, 3.6.1.9 | - | -
NTPTP2: Nucleoside triphosphate tripolyhydrolase | GTP + H2O → Guanosine + Triphosphate | c_bth | - | - | -
RNDR1: ribonucleoside-diphosphate reductase (ADP) | ADP + Reduced thioredoxin → dADP + H2O + Oxidized thioredoxin | c_bth | 1.17.4.1 | - | -
DADK: deoxyadenylate kinase | ADP + dADP ⇌ ATP + dAMP | c_bth | 2.7.4.11, 2.7.4.13, 2.7.4.3 | - | -
NTD6: 5'-nucleotidase (dAMP) | dAMP + H2O → Deoxyadenosine + Phosphate | c_bth | 3.1.3.5, 3.1.3.89 | - | -
NDPK8: nucleoside-diphosphate kinase (ATP:dADP) | ADP + dATP ⇌ ATP + dADP | c_bth | 2.7.4.6 | - | -
RNDR1b: ribonucleoside-diphosphate reductase (ADP) (glutaredoxin) | ADP + glutaredoxin (reduced) → dADP + glutaredoxin (oxidized) + H2O | c_bth | - | - | -
RNDR2: ribonucleoside-diphosphate reductase (GDP) | GDP + Reduced thioredoxin → dGDP + H2O + Oxidized thioredoxin | c_bth | 1.17.4.1 | - | -
DGK1: deoxyguanylate kinase (dGMP:ATP) | ADP + dGDP ⇌ ATP + dGMP | c_bth | 2.7.4.12, 2.7.4.13, 2.7.4.8 | - | -
NTD8: 5'-nucleotidase (dGMP) | dGMP + H2O → Deoxyguanosine + Phosphate | c_bth | 3.1.3.5, 3.1.3.89 | - | -
PUNP4: purine-nucleoside phosphorylase (Deoxyguanosine) | Deoxyguanosine + Phosphate ⇌ 2-Deoxy-D-ribose 1-phosphate + Guanine | c_bth | 2.4.2.1, 2.4.2.4 | - | -
PUNP6: purine-nucleoside phosphorylase (Deoxyinosine) | Deoxyinosine + Phosphate ⇌ 2-Deoxy-D-ribose 1-phosphate + Hypoxanthine | c_bth | 2.4.2.1, 2.4.2.4 | - | -
HXPRT: hypoxanthine phosphoribosyltransferase (Hypoxanthine) | Hypoxanthine + 5-Phospho-alpha-D-ribose 1-diphosphate → IMP + Diphosphate | c_bth | 2.4.2.8 | - | -
NTD11: 5'-nucleotidase (IMP) | H2O + IMP → Inosine + Phosphate | c_bth | 3.1.3.5, 3.1.3.99 | - | -
GUAPRT: guanine phosphoribosyltransferase | Guanine + 5-Phospho-alpha-D-ribose 1-diphosphate → GMP + Diphosphate | c_bth | 2.4.2.22, 2.4.2.7, 2.4.2.8 | - | -
NDPK5: nucleoside-diphosphate kinase (ATP:dGDP) | ADP + dGTP ⇌ ATP + dGDP | c_bth | 2.7.4.6 | - | -
RNDR2b: ribonucleoside-diphosphate reductase (GDP) (glutaredoxin) | GDP + glutaredoxin (reduced) → dGDP + glutaredoxin (oxidized) + H2O | c_bth | - | - | -
RNDR4: ribonucleoside-diphosphate reductase (UDP) | Reduced thioredoxin + UDP → dUDP + H2O + Oxidized thioredoxin | c_bth | 1.17.4.1 | - | -
NDPK6: nucleoside-diphosphate kinase (ATP:dUDP) | ADP + dUTP ⇌ ATP + dUDP | c_bth | 2.7.4.6 | - | -
URIDK2r: uridylate kinase (dUMP) | ADP + dUDP ⇌ ATP + dUMP | c_bth | 2.7.4.13, 2.7.4.4, 2.7.4.9 | - | -
NTD1: 5'-nucleotidase (dUMP) | dUMP + H2O → Deoxyuridine + Phosphate | c_bth | 3.1.3.5, 3.1.3.89 | - | -
TMDS: thymidylate synthase | dUMP + 5,10-Methylenetetrahydrofolate → 7,8-Dihydrofolate + dTMP | c_bth | 2.1.1.45 | - | -
RNDR4b: ribonucleoside-diphosphate reductase (UDP) (glutaredoxin) | glutaredoxin (reduced) + UDP → dUDP + glutaredoxin (oxidized) + H2O | c_bth | - | - | -
RNTR1c: ribonucleoside-triphosphate reductase (ATP) (flavodoxin) | ATP + flavodoxin (reduced) → dATP + flavodoxin (oxidized) + H2O | c_bth | - | - | -
NTPP5: Nucleoside triphosphate pyrophosphorylase (datp) | dATP + H2O → dAMP + H+ + Diphosphate | c_bth | 3.6.1.19, 3.6.1.9 | - | -
DATPHs: dATP amine hydrolysis (spontaneous) | dATP + H2O + H+ → dITP + Ammonium | c_bth | - | - | -
NTPP10: Nucleoside triphosphate pyrophosphorylase (ditp) | dITP + H2O → dIMP + H+ + Diphosphate | c_bth | 3.6.1.-, 3.6.1.66 | - | -
NTD12: 5'-nucleotidase (dIMP) | dIMP + H2O → Deoxyinosine + Phosphate | c_bth | - | - | -
RNTR2c: ribonucleoside-triphosphate reductase (GTP) (flavodoxin) | flavodoxin (reduced) + GTP → dGTP + flavodoxin (oxidized) + H2O | c_bth | - | - | -
NTPP1: Nucleoside triphosphate pyrophosphorylase (dgtp) | dGTP + H2O → dGMP + H+ + Diphosphate | c_bth | 3.6.1.-, 3.6.1.19, 3.6.1.9 | - | -
NTPTP1: Nucleoside triphosphate tripolyhydrolase | dGTP + H2O → Deoxyguanosine + Triphosphate | c_bth | 3.1.5.1 | - | -
RNTR3c: ribonucleoside-triphosphate reductase (CTP) (flavodoxin) | CTP + flavodoxin (reduced) → dCTP + flavodoxin (oxidized) + H2O | c_bth | - | - | -
NTPP3: Nucleoside triphosphate pyrophosphorylase (dctp) | dCTP + H2O → dCMP + H+ + Diphosphate | c_bth | 3.6.1.12, 3.6.1.65, 3.6.1.9 | - | -
RNTR4c: ribonucleoside-triphosphate reductase (UTP) (flavodoxin) | flavodoxin (reduced) + UTP → dUTP + flavodoxin (oxidized) + H2O | c_bth | - | - | -
DUTPDP: dUTP diphosphatase | dUTP + H2O → dUMP + H+ + Diphosphate | c_bth | 3.6.1.-, 3.6.1.23, 3.6.1.9 | - | -
ATPHs: ATP amine hydrolysis (spontaneous) | ATP + H2O + H+ → ITP + Ammonium | c_bth | 3.5.4.17, 3.5.4.18 | - | -
ADK4: adentylate kinase (ITP) | ADP + IDP ⇌ AMP + ITP | c_bth | - | - | -
NTP10: nucleoside-triphosphatase (ITP) | H2O + ITP → H+ + IDP + Phosphate | c_bth | 3.6.1, 3.6.1.5 | - | -
NTPP9: Nucleoside triphosphate pyrophosphorylase (itp) | H2O + ITP → H+ + IMP + Diphosphate | c_bth | 3.6.1.-, 3.6.1.8, 3.6.1.9 | - | -